A KEGG organism pathway
Organism: Devosia oryziradicis (Prokaryotes > Bacteria > Alphaproteobacteria > Devosia) (part 1 of 2)
Genes are placed on KEGG's reference pathway by orthology. The organism may not use every step.

Reaction sequence 1:
1. beta-D-Glucose 6-phosphate <=> D-Glucono-1,5-lactone 6-phosphate. beta-D-Glucose 6-phosphate + NADP+ <=> D-Glucono-1,5-lactone 6-phosphate + NADPH + H+ (R02736, EC 1.1.1.363, 1.1.1.49). Catalysed by glucose-6-phosphate 1-dehydrogenase: zwf (JI749_16170). Alternatively: beta-D-Glucose 6-phosphate + NAD+ <=> D-Glucono-1,5-lactone 6-phosphate + NADH + H+ (R10907, EC 1.1.1.363). Catalysed by glucose-6-phosphate 1-dehydrogenase: zwf.
2. D-Glucono-1,5-lactone 6-phosphate <=> 6-Phospho-D-gluconate. D-Glucono-1,5-lactone 6-phosphate + H2O <=> 6-Phospho-D-gluconate (R02035, EC 3.1.1.31). Catalysed by 6-phosphogluconolactonase: pgl (JI749_16165).
3. 6-Phospho-D-gluconate <=> D-Ribulose 5-phosphate. 6-Phospho-D-gluconate + NADP+ <=> D-Ribulose 5-phosphate + CO2 + NADPH + H+ (R01528, EC 1.1.1.44). Catalysed by 6-phosphogluconate dehydrogenase: gndA (JI749_10320). Alternatively: 6-Phospho-D-gluconate + NAD+ <=> D-Ribulose 5-phosphate + CO2 + NADH + H+ (R10221, EC 1.1.1.343). Catalysed by 6-phosphogluconate dehydrogenase: gndA.
4. D-Ribulose 5-phosphate <=> D-Xylulose 5-phosphate (R01529, EC 5.1.3.1). Catalysed by ribulose-phosphate 3-epimerase: JI749_10110.
5. From the product of step 3: D-Ribulose 5-phosphate <=> D-Ribose 5-phosphate. D-Ribose 5-phosphate <=> D-Ribulose 5-phosphate (R01056, EC 5.3.1.6). Catalysed by ribose 5-phosphate isomerase A: rpiA (JI749_14590).
6. D-Ribose 5-phosphate + D-Xylulose 5-phosphate <=> Sedoheptulose 7-phosphate + D-Glyceraldehyde 3-phosphate. Sedoheptulose 7-phosphate + D-Glyceraldehyde 3-phosphate <=> D-Ribose 5-phosphate + D-Xylulose 5-phosphate (R01641, EC 2.2.1.1). Catalysed by transketolase: tkt (JI749_06005).
7. Sedoheptulose 7-phosphate + D-Glyceraldehyde 3-phosphate <=> D-Erythrose 4-phosphate + D-Fructose 6-phosphate (R08575, EC 2.2.1.2). Catalysed by transaldolase: fsa (JI749_16515).
8. D-Erythrose 4-phosphate + D-Xylulose 5-phosphate <=> D-Fructose 6-phosphate + D-Glyceraldehyde 3-phosphate. D-Fructose 6-phosphate + D-Glyceraldehyde 3-phosphate <=> D-Erythrose 4-phosphate + D-Xylulose 5-phosphate (R01067, EC 2.2.1.1). Catalysed by transketolase: tkt.
9. D-Fructose 6-phosphate <=> alpha-D-Glucose 6-phosphate. alpha-D-Glucose 6-phosphate <=> D-Fructose 6-phosphate (R13199, EC 5.3.1.9). Catalysed by glucose-6-phosphate isomerase: pgi (JI749_12615).
10. alpha-D-Glucose 6-phosphate <=> beta-D-Glucose 6-phosphate (R02739, EC 5.3.1.9). Catalysed by glucose-6-phosphate isomerase: pgi.

Reaction sequence 2:
1. beta-D-Glucose 6-phosphate <=> D-Glucono-1,5-lactone 6-phosphate. Reaction R02736 (zwf), as in step 1 of reaction sequence 1.
2. D-Glucono-1,5-lactone 6-phosphate <=> 6-Phospho-D-gluconate. Reaction R02035 (pgl), as in step 2 of reaction sequence 1.
3. 6-Phospho-D-gluconate <=> 2-Dehydro-3-deoxy-6-phospho-D-gluconate. 6-Phospho-D-gluconate <=> 2-Dehydro-3-deoxy-6-phospho-D-gluconate + H2O (R02036, EC 4.2.1.12). Catalysed by phosphogluconate dehydratase: JI749_16160.
4. 2-Dehydro-3-deoxy-6-phospho-D-gluconate <=> D-Glyceraldehyde 3-phosphate + Pyruvate (R05605, EC 4.1.2.14). Catalysed by 2-dehydro-3-deoxyphosphogluconate aldolase / (4S)-4-hydroxy-2-oxoglutarate aldolase: eda (JI749_05105).

Reaction sequence 3:
1. Nitrate <=> Nitrite. Nitrite + Acceptor + H2O <=> Nitrate + Reduced acceptor (R00798, EC 1.7.99.-). Catalysed by assimilatory nitrate reductase catalytic subunit: JI749_15325.
2. Nitrite <=> Ammonia. Ammonia + 3 NAD+ + 2 H2O <=> Nitrite + 3 NADH + 3 H+ (R00787, EC 1.7.1.4). Catalysed by nitrite reductase [NAD(P)H] small subunit: nirD (JI749_08180); nitrite reductase [NAD(P)H] large subunit: JI749_08185. Alternatively: Ammonia + 3 NADP+ + 2 H2O <=> Nitrite + 3 NADPH + 3 H+ (R00789, EC 1.7.1.4). Catalysed by nitrite reductase [NAD(P)H] small subunit: nirD; nitrite reductase [NAD(P)H] large subunit: JI749_08185.

Reaction sequence 4:
1. (S)-Malate <=> Pyruvate + CO2. (S)-Malate + NADP+ <=> Pyruvate + CO2 + NADPH + H+ (R00216, EC 1.1.1.40). Catalysed by malate dehydrogenase (oxaloacetate-decarboxylating)(NADP+): JI749_11580.
2. Pyruvate <=> Phosphoenolpyruvate. ATP + Pyruvate + Orthophosphate <=> AMP + Phosphoenolpyruvate + Diphosphate (R00206, EC 2.7.9.1). Catalysed by pyruvate, orthophosphate dikinase: JI749_15755.

Reaction sequence 5 (genes listed for only part of it):
1. CO2 + D-Ribulose 1,5-bisphosphate <=> 3-Phospho-D-glycerate. Reaction R00024. No gene is listed for this step.
2. 3-Phospho-D-glycerate <=> 3-Phospho-D-glyceroyl phosphate. ATP + 3-Phospho-D-glycerate <=> ADP + 3-Phospho-D-glyceroyl phosphate (R01512, EC 2.7.2.3). Catalysed by phosphoglycerate kinase: JI749_05990.
3. 3-Phospho-D-glyceroyl phosphate <=> D-Glyceraldehyde 3-phosphate. D-Glyceraldehyde 3-phosphate + Orthophosphate + NAD+ <=> 3-Phospho-D-glyceroyl phosphate + NADH + H+ (R01061, EC 1.2.1.12). Catalysed by glyceraldehyde 3-phosphate dehydrogenase (phosphorylating): gap (JI749_06000).
4. D-Glyceraldehyde 3-phosphate <=> Glycerone phosphate (R01015, EC 5.3.1.1). Catalysed by triosephosphate isomerase (TIM): JI749_11280.
5. D-Glyceraldehyde 3-phosphate + Glycerone phosphate <=> D-Fructose 1,6-bisphosphate. D-Fructose 1,6-bisphosphate <=> Glycerone phosphate + D-Glyceraldehyde 3-phosphate (R01068, EC 4.1.2.13). Catalysed by fructose-bisphosphate aldolase, class I: JI749_05985.
6. D-Fructose 1,6-bisphosphate <=> D-Fructose 6-phosphate. D-Fructose 1,6-bisphosphate + H2O <=> D-Fructose 6-phosphate + Orthophosphate (R00762, EC 3.1.3.11). Catalysed by fructose-1,6-bisphosphatase I: JI749_14470; fructose-1,6-bisphosphatase II / sedoheptulose-1,7-bisphosphatase: glpX (JI749_13180).
7. D-Fructose 6-phosphate + D-Glyceraldehyde 3-phosphate <=> D-Erythrose 4-phosphate + D-Xylulose 5-phosphate. Reaction R01067 (tkt), as in step 8 of reaction sequence 1.
8. D-Erythrose 4-phosphate + Glycerone phosphate <=> Sedoheptulose 1,7-bisphosphate. Sedoheptulose 1,7-bisphosphate <=> Glycerone phosphate + D-Erythrose 4-phosphate (R01829, EC 4.1.2.13). Catalysed by fructose-bisphosphate aldolase, class I: JI749_05985.
9. From the product of step 7: D-Erythrose 4-phosphate + D-Fructose 6-phosphate <=> Sedoheptulose 7-phosphate + D-Glyceraldehyde 3-phosphate. Reaction R08575 (fsa), as in step 7 of reaction sequence 1.
10. From the product of step 8: Sedoheptulose 1,7-bisphosphate <=> Sedoheptulose 7-phosphate. Sedoheptulose 1,7-bisphosphate + H2O <=> Sedoheptulose 7-phosphate + Orthophosphate (R01845, EC 3.1.3.11, 3.1.3.37). Catalysed by fructose-1,6-bisphosphatase II / sedoheptulose-1,7-bisphosphatase: glpX.
11. Sedoheptulose 7-phosphate + D-Glyceraldehyde 3-phosphate <=> D-Ribose 5-phosphate + D-Xylulose 5-phosphate. Reaction R01641 (tkt), as in step 6 of reaction sequence 1.
12. D-Ribose 5-phosphate <=> D-Ribulose 5-phosphate. Reaction R01056 (rpiA), as in step 5 of reaction sequence 1.
13. From the product of step 11: D-Xylulose 5-phosphate <=> D-Ribulose 5-phosphate. Reaction R01529 (JI749_10110), as in step 4 of reaction sequence 1.
14. D-Ribulose 5-phosphate <=> D-Ribulose 1,5-bisphosphate. Reaction R01523. No gene is listed for this step.

Reaction sequence 6 (genes listed for only part of it):
1. Acetyl-CoA <=> Pyruvate. Reaction R01196 or R10866. No gene is listed for this step.
2. Pyruvate <=> Phosphoenolpyruvate. Reaction R00206 (JI749_15755), as in step 2 of reaction sequence 4.
3. Phosphoenolpyruvate <=> Oxaloacetate. Reaction R00345. No gene is listed for this step.
- Alternative to steps 2-3: Pyruvate <=> Oxaloacetate. ATP + Pyruvate + HCO3- <=> ADP + Orthophosphate + Oxaloacetate (R00344, EC 6.4.1.1). Catalysed by pyruvate carboxylase: pyc (JI749_04205).
4. Oxaloacetate <=> (S)-Malate. (S)-Malate + NAD+ <=> Oxaloacetate + NADH + H+ (R00342, EC 1.1.1.37). Catalysed by malate dehydrogenase: mdh (JI749_06830).
5. (S)-Malate <=> Fumarate. (S)-Malate <=> Fumarate + H2O (R01082, EC 4.2.1.2). Catalysed by fumarate hydratase, class II: fumC (JI749_04310).
6. Fumarate <=> Succinate. Quinone + Succinate <=> Hydroquinone + Fumarate (R02164, EC 1.3.5.1). Catalysed by succinate dehydrogenase flavoprotein subunit: JI749_03455; succinate dehydrogenase iron-sulfur subunit: JI749_03470; succinate dehydrogenase cytochrome b subunit: sdhC (JI749_03445); succinate dehydrogenase membrane anchor subunit: sdhD (JI749_03450).
7. Succinate <=> Succinyl-CoA. ATP + Succinate + CoA <=> ADP + Orthophosphate + Succinyl-CoA (R00405, EC 6.2.1.5). Catalysed by succinyl-CoA synthetase alpha subunit: sucD (JI749_06845); succinyl-CoA synthetase beta subunit: sucC (JI749_06835).
8. Succinyl-CoA <=> 2-Oxoglutarate. Reaction R01197. No gene is listed for this step.
9. 2-Oxoglutarate <=> Isocitrate. Isocitrate + NADP+ <=> 2-Oxoglutarate + CO2 + NADPH + H+ (R00267, EC 1.1.1.42). Catalysed by isocitrate dehydrogenase: JI749_09915.
10. Isocitrate <=> cis-Aconitate. Isocitrate <=> cis-Aconitate + H2O (R01900, EC 4.2.1.3). Catalysed by aconitate hydratase A / 2-methylisocitrate dehydratase: acnA (JI749_03050).
11. cis-Aconitate <=> Citrate. Citrate <=> cis-Aconitate + H2O (R01325, EC 4.2.1.3). Catalysed by aconitate hydratase A / 2-methylisocitrate dehydratase: acnA.
12. Citrate <=> (3S)-Citryl-CoA. Reaction R01322. No gene is listed for this step.
13. (3S)-Citryl-CoA <=> Oxaloacetate + Acetyl-CoA. Reaction R00354. No gene is listed for this step.

Reaction sequence 7:
1. Sulfate <=> Adenylyl sulfate. ATP + Sulfate <=> Diphosphate + Adenylyl sulfate (R00529, EC 2.7.7.4). Catalysed by bifunctional enzyme CysN/CysC: cysN (JI749_10500); sulfate adenylyltransferase subunit 2: cysD (JI749_10495).
2. Adenylyl sulfate <=> 3'-Phosphoadenylyl sulfate. ATP + Adenylyl sulfate <=> ADP + 3'-Phosphoadenylyl sulfate (R00509, EC 2.7.1.25). Catalysed by bifunctional enzyme CysN/CysC: cysN.
3. 3'-Phosphoadenylyl sulfate <=> Sulfite. Thioredoxin + 3'-Phosphoadenylyl sulfate <=> Thioredoxin disulfide + Sulfite + Adenosine 3',5'-bisphosphate (R02021, EC 1.8.4.8). Catalysed by phosphoadenosine phosphosulfate reductase: JI749_09580.
4. Sulfite <=> Hydrogen sulfide. Hydrogen sulfide + 3 NADP+ + 3 H2O <=> Sulfite + 3 NADPH + 3 H+ (R00858, EC 1.8.1.2). Catalysed by sulfite reductase (NADPH) hemoprotein beta-component: JI749_09575.

Reaction sequence 8 (genes listed for only part of it):
1. D-Galacturonate <=> D-Tagaturonate (R01983, EC 5.3.1.12). Catalysed by glucuronate isomerase: uxaC (JI749_16615).
2. D-Tagaturonate <=> D-Altronate. Reaction R02555. No gene is listed for this step.
3. D-Altronate <=> 2-Dehydro-3-deoxy-D-gluconate. Reaction R01540. No gene is listed for this step.
4. 2-Dehydro-3-deoxy-D-gluconate <=> 2-Dehydro-3-deoxy-6-phospho-D-gluconate. ATP + 2-Dehydro-3-deoxy-D-gluconate <=> ADP + 2-Dehydro-3-deoxy-6-phospho-D-gluconate (R01541, EC 2.7.1.45). Catalysed by 2-dehydro-3-deoxygluconokinase: JI749_17175.
5. 2-Dehydro-3-deoxy-6-phospho-D-gluconate <=> Pyruvate + D-Glyceraldehyde 3-phosphate. Reaction R05605 (eda), as in step 4 of reaction sequence 2.

Further reactions:
- Acetyl-CoA <=> Malonyl-CoA. ATP + Acetyl-CoA + HCO3- <=> ADP + Orthophosphate + Malonyl-CoA (R00742, EC 6.4.1.2). Catalysed by acetyl-CoA carboxylase, biotin carboxylase subunit: accC (JI749_12255); acetyl-CoA carboxylase carboxyl transferase subunit alpha: JI749_04600; acetyl-CoA carboxylase carboxyl transferase subunit beta: JI749_01715; acetyl-CoA carboxylase biotin carboxyl carrier protein: accB (JI749_12250).
- 3-Hydroxypropionyl-CoA <=> Propenoyl-CoA. 3-Hydroxypropionyl-CoA <=> Propenoyl-CoA + H2O (R03045, EC 4.2.1.17). Catalysed by 3-hydroxyacyl-CoA dehydrogenase / enoyl-CoA hydratase / 3-hydroxybutyryl-CoA epimerase: JI749_05435.
- Propenoyl-CoA <=> Propanoyl-CoA. Propanoyl-CoA + NADP+ <=> Propenoyl-CoA + NADPH + H+ (R00919, EC 1.3.1.-). Catalysed by acrylyl-CoA reductase (NADPH): JI749_00580.
- Propanoyl-CoA <=> (S)-Methylmalonyl-CoA. ATP + Propanoyl-CoA + HCO3- <=> ADP + Orthophosphate + (S)-Methylmalonyl-CoA (R01859, EC 6.4.1.3). Catalysed by propionyl-CoA carboxylase alpha subunit: JI749_00990; propionyl-CoA carboxylase beta subunit: JI749_00980.
- (S)-Methylmalonyl-CoA <=> (R)-Methylmalonyl-CoA. (R)-Methylmalonyl-CoA <=> (S)-Methylmalonyl-CoA (R02765, EC 5.1.99.1). Catalysed by methylmalonyl-CoA/ethylmalonyl-CoA epimerase: mce (JI749_01000).
- (R)-Methylmalonyl-CoA <=> Succinyl-CoA (R00833, EC 5.4.99.2). Catalysed by methylmalonyl-CoA mutase: scpA (JI749_00995).
- Crotonoyl-CoA <=> (S)-3-Hydroxybutanoyl-CoA. (S)-3-Hydroxybutanoyl-CoA <=> Crotonoyl-CoA + H2O (R03026, EC 4.2.1.17). Catalysed by 3-hydroxyacyl-CoA dehydrogenase / enoyl-CoA hydratase / 3-hydroxybutyryl-CoA epimerase: JI749_05435.
- (S)-3-Hydroxybutanoyl-CoA <=> Acetoacetyl-CoA. (S)-3-Hydroxybutanoyl-CoA + NAD+ <=> Acetoacetyl-CoA + NADH + H+ (R01975, EC 1.1.1.35). Catalysed by 3-hydroxyacyl-CoA dehydrogenase / enoyl-CoA hydratase / 3-hydroxybutyryl-CoA epimerase: JI749_05435.
- Acetoacetyl-CoA <=> Acetyl-CoA. 2 Acetyl-CoA <=> CoA + Acetoacetyl-CoA (R00238, EC 2.3.1.9). Catalysed by acetyl-CoA C-acetyltransferase: JI749_05440, JI749_05645.
- Catechol <=> 2-Hydroxymuconate semialdehyde. Catechol + Oxygen <=> 2-Hydroxymuconate semialdehyde (R00816, EC 1.13.11.2). Catalysed by catechol 2,3-dioxygenase: JI749_17190.
- 4-Methylcatechol <=> 2-Hydroxy-5-methyl-cis,cis-muconic semialdehyde. 4-Methylcatechol + Oxygen <=> 2-Hydroxy-5-methyl-cis,cis-muconic semialdehyde (R05295, EC 1.13.11.2). Catalysed by catechol 2,3-dioxygenase: JI749_17190.
- (2S)-Ethylmalonyl-CoA <=> (2R)-Ethylmalonyl-CoA (R09979, EC 5.1.99.1). Catalysed by methylmalonyl-CoA/ethylmalonyl-CoA epimerase: mce.
- Oxaloacetate + Acetyl-CoA <=> Citrate. Citrate + CoA <=> Acetyl-CoA + H2O + Oxaloacetate (R00351, EC 2.3.3.1). Catalysed by citrate synthase: gltA (JI749_11190), JI749_12025, JI749_12030.
- Isocitrate <=> Oxalosuccinate. Isocitrate + NADP+ <=> Oxalosuccinate + NADPH + H+ (R01899, EC 1.1.1.42). Catalysed by isocitrate dehydrogenase: JI749_09915.
- Oxalosuccinate <=> 2-Oxoglutarate. Oxalosuccinate <=> 2-Oxoglutarate + CO2 (R00268, EC 1.1.1.42). Catalysed by isocitrate dehydrogenase: JI749_09915.
- 2-Oxoglutarate <=> L-Glutamate. L-Glutamate + NADP+ + H2O <=> 2-Oxoglutarate + Ammonia + NADPH + H+ (R00248, EC 1.4.1.13). Catalysed by glutamate synthase (NADPH) large chain: gltB (JI749_05210); glutamate synthase (NADPH) small chain: JI749_05190.
- 5-Oxopentanoate <=> Glutarate. 5-Oxopentanoate + NAD+ + H2O <=> Glutarate + NADH + H+ (R02401, EC 1.2.1.20). Catalysed by succinate-semialdehyde dehydrogenase / glutarate-semialdehyde dehydrogenase: JI749_14770.
- L-Lysine <=> D-Lysine (R00460, EC 5.1.1.10). Catalysed by amino-acid racemase: JI749_03545.
- D-Lysine <=> 6-Amino-2-oxohexanoate (R13034). Catalysed by D-lysine oxidase: JI749_01395.
- Glycine <=> L-Serine. 5,10-Methylenetetrahydrofolate + Glycine + H2O <=> Tetrahydrofolate + L-Serine (R00945, EC 2.1.2.1). Catalysed by glycine hydroxymethyltransferase: JI749_09265, JI749_13565.
- Hydroxypyruvate <=> D-Glycerate. D-Glycerate + NAD+ <=> Hydroxypyruvate + NADH + H+ (R01388, EC 1.1.1.26, 1.1.1.81). Catalysed by glyoxylate reductase: JI749_01750; glyoxylate/hydroxypyruvate reductase: JI749_00010.
- D-Glycerate <=> 2-Phospho-D-glycerate. D-Glycerate + ATP <=> 2-Phospho-D-glycerate + ADP (R08572, EC 2.7.1.165). Catalysed by glycerate 2-kinase: JI749_01060.
- 2-Phospho-D-glycerate <=> Phosphoenolpyruvate. 2-Phospho-D-glycerate <=> Phosphoenolpyruvate + H2O (R00658, EC 4.2.1.11). Catalysed by enolase 1/2/3: eno (JI749_11320).
- 5-Carboxy-2-pentenoyl-CoA <=> (3S)-3-Hydroxyadipyl-CoA. 5-Carboxy-2-pentenoyl-CoA + H2O <=> (3S)-3-Hydroxyadipyl-CoA (R06942, EC 4.2.1.17). Catalysed by 3-hydroxyacyl-CoA dehydrogenase / enoyl-CoA hydratase / 3-hydroxybutyryl-CoA epimerase: JI749_05435.
- (3S)-3-Hydroxyadipyl-CoA <=> 3-Oxoadipyl-CoA. (3S)-3-Hydroxyadipyl-CoA + NAD+ <=> 3-Oxoadipyl-CoA + NADH + H+ (R06941, EC 1.1.1.35). Catalysed by 3-hydroxyacyl-CoA dehydrogenase / enoyl-CoA hydratase / 3-hydroxybutyryl-CoA epimerase: JI749_05435.
- 3-Oxoadipyl-CoA <=> Succinyl-CoA. Succinyl-CoA + Acetyl-CoA <=> CoA + 3-Oxoadipyl-CoA (R00829, EC 2.3.1.174). Catalysed by 3-oxoadipyl-CoA thiolase: pcaF (JI749_06605).
- Acetate <=> Acetyl-CoA. ATP + Acetate + CoA <=> AMP + Diphosphate + Acetyl-CoA (R00235, EC 6.2.1.1). Catalysed by acetyl-CoA synthetase: acs (JI749_09480).
- 10-Formyltetrahydrofolate <=> 5,10-Methenyltetrahydrofolate. 5,10-Methenyltetrahydrofolate + H2O <=> 10-Formyltetrahydrofolate + H+ (R01655, EC 3.5.4.9). Catalysed by methylenetetrahydrofolate dehydrogenase (NADP+) / methenyltetrahydrofolate cyclohydrolase: JI749_11340.
- 5,10-Methenyltetrahydrofolate <=> 5,10-Methylenetetrahydrofolate. 5,10-Methylenetetrahydrofolate + NADP+ <=> 5,10-Methenyltetrahydrofolate + NADPH (R01220, EC 1.5.1.5). Catalysed by methylenetetrahydrofolate dehydrogenase (NADP+) / methenyltetrahydrofolate cyclohydrolase: JI749_11340.
- 5,10-Methylenetetrahydrofolate <=> 5-Methyltetrahydrofolate. 5-Methyltetrahydrofolate + NAD+ <=> 5,10-Methylenetetrahydrofolate + NADH + H+ (R07168, EC 1.5.1.54). Catalysed by methylenetetrahydrofolate reductase (NADH): metF (JI749_08855).
- Coenzyme F420-0 <=> Coenzyme F420-1. Coenzyme F420-0 + GTP + L-Glutamate <=> Coenzyme F420-1 + GDP + Orthophosphate (R09399, EC 6.3.2.31). Catalysed by coenzyme F420-0:L-glutamate ligase / coenzyme F420-1:gamma-L-glutamate ligase: cofE (JI749_11415).
- Coenzyme F420-1 <=> Coenzyme F420. Coenzyme F420-1 + GTP + L-Glutamate <=> Coenzyme F420 + GDP + Orthophosphate (R09400, EC 6.3.2.34). Catalysed by coenzyme F420-0:L-glutamate ligase / coenzyme F420-1:gamma-L-glutamate ligase: cofE.
- (2R)-3-Sulfolactate <=> 3-Sulfopyruvate. (2R)-3-Sulfolactate + NAD+ <=> 3-Sulfopyruvate + NADH + H+ (R07136, EC 1.1.1.37). Catalysed by malate dehydrogenase: mdh.
- D-Galactonate <=> 2-Dehydro-3-deoxy-D-galactonate. D-Galactonate <=> 2-Dehydro-3-deoxy-D-galactonate + H2O (R03033, EC 4.2.1.6). Catalysed by galactonate dehydratase: JI749_14670, JI749_14700, JI749_16730.
- L-Aspartate <=> 4-Phospho-L-aspartate. ATP + L-Aspartate <=> ADP + 4-Phospho-L-aspartate (R00480, EC 2.7.2.4). Catalysed by aspartate kinase: JI749_04810.
- 4-Phospho-L-aspartate <=> L-Aspartate 4-semialdehyde. L-Aspartate 4-semialdehyde + Orthophosphate + NADP+ <=> 4-Phospho-L-aspartate + NADPH + H+ (R02291, EC 1.2.1.11). Catalysed by aspartate-semialdehyde dehydrogenase: JI749_03400.
- 3-Oxopropanoate <=> Acetyl-CoA. 3-Oxopropanoate + CoA + NAD+ <=> Acetyl-CoA + CO2 + NADH + H+ (R00705, EC 1.2.1.18, 1.2.1.27). Catalysed by malonate-semialdehyde dehydrogenase (acetylating) / methylmalonate-semialdehyde dehydrogenase: JI749_01865, JI749_08165.
- 3-Oxopropanoate <=> Acetyl-CoA. 3-Oxopropanoate + CoA + NADP+ <=> Acetyl-CoA + CO2 + NADPH + H+ (R00706, EC 1.2.1.18). Catalysed by malonate-semialdehyde dehydrogenase (acetylating) / methylmalonate-semialdehyde dehydrogenase: JI749_01865, JI749_08165.
- Oxaloacetate <=> Phosphoenolpyruvate. ATP + Oxaloacetate <=> ADP + Phosphoenolpyruvate + CO2 (R00341, EC 4.1.1.49). Catalysed by phosphoenolpyruvate carboxykinase (ATP): pckA (JI749_00950).
- 2-Oxo-2,3-dihydrofuran-5-acetate <=> 3-Oxoadipate. 2-Oxo-2,3-dihydrofuran-5-acetate + H2O <=> 3-Oxoadipate (R02991, EC 3.1.1.24). Catalysed by 3-oxoadipate enol-lactonase: pcaD (JI749_06575).
- 3-(Methylthio)acryloyl-CoA <=> Methanethiol + Acetaldehyde. 3-(Methylthio)acryloyl-CoA + 2 H2O <=> Acetaldehyde + Methanethiol + CoA + CO2 (R10936, EC 4.2.1.155). Catalysed by (methylthio)acryloyl-CoA hydratase: JI749_05660.
- Nitrite <=> Nitric oxide. Nitric oxide + H2O + Ferricytochrome c <=> Nitrite + Ferrocytochrome c + H+ (R00783, EC 1.7.2.1). Catalysed by nitrite reductase (NO-forming): nirK (JI749_00775).
- Nitrite <=> Nitric oxide. Nitric oxide + H2O + Oxidized azurin <=> Nitrite + Reduced azurin + H+ (R00785, EC 1.7.2.1). Catalysed by nitrite reductase (NO-forming): nirK.
- (Z)-But-2-ene-1,2,3-tricarboxylate <=> (2S,3R)-3-Hydroxybutane-1,2,3-tricarboxylate. (2S,3R)-3-Hydroxybutane-1,2,3-tricarboxylate <=> (Z)-But-2-ene-1,2,3-tricarboxylate + H2O (R04425, EC 4.2.1.99). Catalysed by aconitate hydratase A / 2-methylisocitrate dehydratase: acnA.
- Acetaldehyde <=> Acetate. Acetaldehyde + NAD+ + H2O <=> Acetate + NADH + H+ (R00710, EC 1.2.1.3). Catalysed by aldehyde dehydrogenase (NAD+): JI749_00110.
- Glycolate <=> Glyoxylate. Glycolate + NADP+ <=> Glyoxylate + NADPH + H+ (R00465, EC 1.1.1.79). Catalysed by glyoxylate/hydroxypyruvate reductase: JI749_00010.
- Glycolate <=> Glyoxylate. Glycolate + NAD+ <=> Glyoxylate + NADH + H+ (R00717, EC 1.1.1.26). Catalysed by glyoxylate reductase: JI749_01750.
- Fumarate + Acetoacetate <=> 4-Fumarylacetoacetate. Acetoacetate + Fumarate <=> 4-Fumarylacetoacetate + H2O (R01364, EC 3.7.1.2). Catalysed by fumarylacetoacetate (FAA) hydrolase: JI749_14545.
- (S)-Malate <=> Glyoxylate. (S)-Malate + CoA <=> Acetyl-CoA + H2O + Glyoxylate (R00472, EC 2.3.3.9). Catalysed by malate synthase: JI749_07390.
- Pyruvate <=> Phosphoenolpyruvate. ATP + Pyruvate <=> ADP + Phosphoenolpyruvate (R00200, EC 2.7.1.40). Catalysed by pyruvate kinase: pyk (JI749_05490).
- Pyruvate <=> Acetyl-CoA. Pyruvate + CoA + NAD+ <=> Acetyl-CoA + CO2 + NADH + H+ (R00209, EC 1.2.1.104). Catalysed by pyruvate dehydrogenase E1 component subunit alpha: pdhA (JI749_11565); pyruvate dehydrogenase E1 component subunit beta: JI749_11555; pyruvate dehydrogenase E1 component: JI749_08470; dihydrolipoyl dehydrogenase: JI749_06880, lpdA (JI749_11540); pyruvate dehydrogenase E2 component (dihydrolipoyllysine-residue acetyltransferase): JI749_11550.
- Succinate semialdehyde <=> Succinate. Succinate semialdehyde + NAD+ + H2O <=> Succinate + NADH + H+ (R00713, EC 1.2.1.16). Catalysed by succinate-semialdehyde dehydrogenase / glutarate-semialdehyde dehydrogenase: JI749_14770.
- Succinate semialdehyde <=> Succinate. Succinate semialdehyde + NADP+ + H2O <=> Succinate + NADPH + H+ (R00714, EC 1.2.1.16, 1.2.1.79). Catalysed by succinate-semialdehyde dehydrogenase / glutarate-semialdehyde dehydrogenase: JI749_14770.

Name of this pathway: Microbial metabolism in diverse environments - Devosia oryziradicis
KEGG pathway doy01120
Class: Pathway map
